KBase model GCF_000177635.2: Vitamin B6 metabolism
Organism: Desulfurispirillum indicum S5
5 reactions and 4 genes.
The model file names no subsystems; reactions are grouped by the subsystem or pathway that their identifiers have in BiGG, VMH, KEGG or MetaCyc, so a group may be only a fragment of its pathway.

- 1-deoxy-D-xylulose5-phosphate + 3-Amino-2-oxopropyl phosphate => 2 H2O + Phosphate + H+ + Pyridoxine phosphate in the cytosol. pyridoxine 5'-phosphate synthase (EC 2.6.99.2), encoded by SELIN_RS12030.
- H2O + NAD + D-Erythrose4-phosphate => NADH + 2 H+ + 4-Phosphoerythronate in the cytosol. D-erythrose 4-phosphate:NAD+ oxidoreductase (EC 1.2.1.72), encoded by SELIN_RS11570.
- NAD + 4-(Phosphonooxy)-threonine <=> NADH + H+ + 2-Amino-3-oxo-4-phosphonooxybutyrate in the cytosol. NAD-dependent threonine 4-phosphate dehydrogenase (EC 1.1.1.262), encoded by SELIN_RS11940.
- H2O + 4-(Phosphonooxy)-threonine => Phosphate + 4-Hydroxy-L-threonine in the cytosol. O-Phospho-4-hydroxy-L-threonine phospho-lyase (adding water) (EC 4.2.3.1), encoded by SELIN_RS04185.
- L-Glutamine + Glyceraldehyde3-phosphate + D-Ribulose5-phosphate => 3 H2O + Phosphate + Pyridoxal phosphate + L-Glutamate + H+ in the cytosol. Pyridoxal 5-phosphate synthase, no gene assigned.

Genes: SELIN_RS12030, SELIN_RS11570, SELIN_RS11940, SELIN_RS04185